One subsystem of AGORA2 Helicobacter pylori Hp P 2b, a genome-scale metabolic model of Helicobacter pylori Hp P 2b, version 2.01: 24 reactions and 20 genes.
Reactions are grouped by the subsystem they have in other AGORA2 strains.

- chorismate + L-glutamine -> 4-amino-4-deoxychorismate + L-glutamate in the cytoplasm. 4-amino-4-deoxychorismate synthase (EC 2.6.1.85), encoded by 992099.3.1446_21.peg or 992099.3.384_22.peg.
- 4-amino-4-deoxychorismate -> 4-Aminobenzoate + H+ + Pyruvate in the cytoplasm. 4-aminobenzoate synthase (EC 4.1.3.38), encoded by 992099.3.384_22.peg.
- 2-Amino-4-hydroxy-6-hydroxymethyl-7,8-dihydropteridine + 4-Aminobenzoate -> Dihydropteroate + H2O in the cytoplasm. dihydropteroate synthase (EC 2.5.1.15), encoded by WP_000636086.1 or AYS08_RS06655 or WP_000570920.1.
- ATP + Dihydropteroate + L-glutamate -> ADP + 7,8-Dihydrofolate + H+ + phosphate in the cytoplasm. dihydrofolate synthase (EC 6.3.2.12), encoded by 992099.3.33_11_19.peg.
- 7,8-Dihydrofolate + NADP+ <-> Folate + NADPH in the cytoplasm. dihydrofolate reductase (EC 1.5.1.3), encoded by AYS08_RS06655.
- 7,8-Dihydrofolate + H+ + NADPH <-> NADP+ + 5,6,7,8-Tetrahydrofolate in the cytoplasm. Dihydrofolate Reductase (EC 1.5.1.3), encoded by 992099.3.1388_13.peg.
- 5-formyltetrahydrofolate(2-) + L-glutamate <-> H+ + N-Formyl-L-glutamate + 5,6,7,8-Tetrahydrofolate in the cytoplasm. 5-Formyltetrahydrofolate:L-glutamate N-formiminotransferase, encoded by AYS08_RS05335 or WP_001223473.1.
- ATP + L-glutamate + 5,6,7,8-Tetrahydrofolate -> ADP + H+ + phosphate + Tetrahydrofolyl-[Glu](2) in the cytoplasm. TetrahydrofolateL-glutamate gamma-ligase (ADP-forming) (EC 6.3.2.17), encoded by 992099.3.33_11_19.peg.
- 5-Formiminotetrahydrofolate + L-glutamate <-> N-Formimidoyl-L-glutamate + H+ + 5,6,7,8-Tetrahydrofolate in the cytoplasm. Glutamate formiminotransferase (EC 2.1.2.5) @ Glutamate formyltransferase, encoded by AYS08_RS05335 or WP_001223473.1.
- 2-Amino-4-hydroxy-6-hydroxymethyl-7,8-dihydropteridine diphosphate + 4-Aminobenzoate -> Dihydropteroate + Diphosphate in the cytoplasm. dihydropteroate synthase (EC 2.5.1.15), encoded by 992099.3.1388_13.peg.
- 10-Formyltetrahydrofolate + ATP + 4 L-glutamate -> 10-formyltetrahydrofolate-[Glu](5) + ADP + 3 H2O + H+ + phosphate in the cytoplasm. Folylpolyglutamate Synthetase (10Fthf) (EC 6.3.2.17), encoded by AYS08_RS00170 and AYS08_RS00170.
- meso-2,6-Diaminoheptanedioate + H2O + NADP+ <-> H+ + L-2-Amino-6-oxopimelate + NADPH + Ammonium in the cytoplasm. Meso-diaminopimelate D-dehydrogenase (EC 1.4.1.16), encoded by 992099.3.381.peg.
- 7,8-dihydroneopterin 3-triphosphate(4-) + H2O -> Dihydroneopterin monophosphate + H+ + Diphosphate in the cytoplasm. Dihydroneopterin triphosphate pyrophosphatase (EC 3.6.1.-), no gene assigned.
- Dihydroneopterin monophosphate + H2O -> Dihydroneopterin + phosphate in the cytoplasm. Dihydroneopterin monophosphate dephosphorylase (EC 3.6.1.-), no gene assigned.
- Dihydroneopterin -> 2-Amino-4-hydroxy-6-hydroxymethyl-7,8-dihydropteridine + glycolaldehyde in the cytoplasm. dihydroneopterin aldolase (EC 4.1.2.25), encoded by 992099.3.1584_7.peg or 992099.3.895_7.peg.
- 2-Amino-4-hydroxy-6-hydroxymethyl-7,8-dihydropteridine + ATP -> 2-Amino-4-hydroxy-6-hydroxymethyl-7,8-dihydropteridine diphosphate + AMP + H+ in the cytoplasm. 2-amino-4-hydroxy-6-hydroxymethyldihydropteridine diphosphokinase (EC 2.7.6.3), encoded by 992099.3.505.peg.
- 5-formyltetrahydrofolate(2-) + ATP -> ADP + 5,10-Methenyltetrahydrofolate + phosphate in the cytoplasm. 5-Formethyltetrahydrofolate Cyclo-Ligase (EC 6.3.3.2), encoded by AYS08_RS04040 or WP_000816588.1.
- H2O + 5,10-Methenyltetrahydrofolate <-> 10-Formyltetrahydrofolate + H+ in the cytoplasm. Methenyltetrahydrofolate Cyclohydrolase (EC 3.5.4.9), encoded by AYS08_RS03135 and AYS08_RS03135.
- 10-Formyltetrahydrofolate + H2O -> Formate + H+ + 5,6,7,8-Tetrahydrofolate in the cytoplasm. formyltetrahydrofolate deformylase (EC 3.5.1.10), encoded by AYS08_RS07980 or WP_001895986.1.
- 5,10-Methylenetetrahydrofolate + NADP+ <-> 5,10-Methenyltetrahydrofolate + NADPH in the cytoplasm. Methylenetetrahydrofolate Dehydrogenase (NADP) (EC 1.5.1.5), encoded by AYS08_RS03135 and AYS08_RS03135.
- GTP + H2O -> Formamidopyrimidine nucleoside triphosphate in the cytoplasm. GTP 7, 8-8, 9-Dihydrolase (EC 3.5.4.16), encoded by AYS08_RS04870.
- Formamidopyrimidine nucleoside triphosphate + H2O -> 2,5-Diaminopyrimidine nucleoside triphosphate + Formate + H+ in the cytoplasm. Formamidopyrimidine Nucleoside Triphosphate 7, 8-8, 9-Dihydrolase (EC 3.5.4.16), encoded by AYS08_RS04870.
- 2,5-Diaminopyrimidine nucleoside triphosphate -> 2,5-Diamino-6-(5-triphosphoryl-3,4-trihydroxy-2-oxopentyl)- amino-4-oxopyrimidine in the cytoplasm. GTP 7, 8-8, 9-Dihydrolase (EC 3.5.4.16), encoded by AYS08_RS04870.
- 7,8-dihydroneopterin 3-triphosphate(4-) + H2O -> 2,5-Diamino-6-(5-triphosphoryl-3,4-trihydroxy-2-oxopentyl)- amino-4-oxopyrimidine in the cytoplasm. 2-Amino-4-Hydroxy-6- (Erythro-1, 2, 3-Trihydroxypropyl) Dihydropteridine Triphosphate 7, 8-8, 9-Dihydrolase (EC 3.5.4.16), encoded by AYS08_RS04870.

Subsystem: Folate metabolism